Urea cycle in Staphylococcus xylosus DMB3-Bh1
Subsystem of AGORA 1.03 Staphylococcus xylosus DMB3-Bh1, a genome-scale metabolic model of Staphylococcus xylosus DMB3-Bh1. It holds 8 reactions and 11 genes.

- Acetyl-CoA + L-glutamate(1-) → N-acetyl-L-glutamate(2-) + CoA + H+ in the cytosol. N-acetylglutamate synthase (EC 2.3.1.1), encoded by g.245259.CDS.188.
- N(2)-acetyl-L-ornithine + H2O ⇌ acetate + Ornithine in the cytosol. Acetylornithine deacetylase, reversible, encoded by g.245259.CDS.801 or g.245259.CDS.404 or g.245259.CDS.738 or g.245259.CDS.868.
- L-citrulline + H2O + 2 H+ ⇌ CO2 + Ammonium + Ornithine in the cytosol. L Citrulline N5 carbamoyldihydrolase, encoded by g.245259.CDS.150 or g.245259.CDS.110.
- Carbamoyl phosphate + Ornithine ⇌ L-citrulline + H+ + phosphate in the cytosol. ornithine carbamoyltransferase (EC 2.1.3.3), encoded by g.245259.CDS.582.
- H+ + Ornithine → CO2 + Putrescine in the cytosol. Ornithine Decarboxylase (EC 4.1.1.17), encoded by g.245259.CDS.1176.
- 2-acetamido-5-oxopentanoate + NADP+ + phosphate ⇌ N-acetyl-L-gamma-glutamyl phosphate(3-) + H+ + NADPH in the cytosol. N-acetyl-g-glutamyl-phosphate reductase (EC 1.2.1.38), encoded by g.245259.CDS.548.
- L-argininium(1+) + H2O → Ornithine + Urea in the cytosol. Arginase (EC 3.5.3.1), encoded by g.245259.CDS.22.
- L-Glutamate 5-semialdehyde → 1-Pyrroline-5-carboxylate + H2O + H+ in the cytosol. L-Glutamate 5-Semialdehyde Dehydratase (Spontaneous), encoded by unknown gene.